One subsystem of iCTH659 (maranasgroup/iCTH669), a genome-scale metabolic model of an organism or community that the file does not name: 10 reactions and 11 genes.
The model file names no subsystems; reactions are grouped by the subsystem or pathway that their identifiers have in BiGG, VMH, KEGG or MetaCyc, so a group may be only a fragment of its pathway.

1. Adenosylhomocysteinase, EC 3.3.1.1
   S Adenosyl homocysteine c + H2O_c -> Adenosine_c + Homocysteine_c  (cytosol)
   Genes: GenBank_adenosylhomocysteinase_Clo1313_1057

2. Methionine synthase, EC 2.1.1.13
   5 Methyltetrahydrofolate c + Homocysteine_c -> L Methionine c + Tetrahydrofolate_c  (cytosol)
   Genes: GenBank_glycoside_hydrolase_family_13_domain_protein_Clo1313_1588 or GenBank_Dockerin_type_1_Clo1313_1587 or GenBank_Vitamin_B12_dependent_methionine_synthase_activation_region_Clo1313_1582 or GenBank_homocysteine_S__methyltransferase_Clo1313_1581 or GenBank_cobalamin_B12__binding_domain_protein_Clo1313_0372

3. Methionine adenosyltransferase, EC 2.5.1.6
   ATP_c + H2O_c + L Methionine c -> S Adenosyl L methionine c + Phosphate_c + PPi_c  (cytosol)
   Genes: GenBank_S__adenosylmethionine_synthetase_Clo1313_2924

4. 5-methyltetrahydropteroyltriglutamate---homocysteine S-methyltransferase, EC 2.1.1.14
   Homocysteine_c + 5 Methyltetrahydropteroyltri L glutamate c -> L Methionine c + Tetrahydropteroyltri L glutamate c  (cytosol)
   Genes: GenBank_homocysteine_S__methyltransferase_Clo1313_1581

5. Homoserine O-succinyltransferase, EC 2.3.1.46
   L Homoserine c + Succinyl CoA c -> CoA_c + O Succinyl L homoserine c  (cytosol)
   Genes: GenBank_homoserine_O__succinyltransferase_Clo1313_2537

6. Homoserine O trans acetylase, EC 2.3.1.31
   Acetyl CoA c + L Homoserine c <-> O Acetyl L homoserine c + CoA_c  (cytosol)
   Genes: GenBank_homoserine_O__succinyltransferase_Clo1313_2537

7. O-acetyl-L-homoserine:hydrogen sulfide S-(3-amino-3-carboxypropyl)transferase, EC 2.5.1.49
   O Acetyl L homoserine c + H2S_c -> Acetate_c + Homocysteine_c  (cytosol)
   Genes: GenBank_O__acetylhomoserine/O__acetylserine_sulfhydrylase_Clo1313_2534 or GenBank_Cysteine_synthase_Clo1313_2335

8. O-Acetyl-L-homoserine succinate-lyase, EC 2.5.1.48
   O Acetyl L homoserine c + L Cysteine c <-> Acetate_c + Cystathionine_c + H plus c  (cytosol)
   Genes: GenBank_Cys/Met_metabolism_pyridoxal__phosphate__dependent_protein_Clo1313_0388

9. O-Succinyl-L-homoserine succinate-lyase (adding cysteine), EC 2.5.1.48
   Cystathionine_c + H plus c + Succinate_c <-> L Cysteine c + O Succinyl L homoserine c  (cytosol)
   Genes: GenBank_Cys/Met_metabolism_pyridoxal__phosphate__dependent_protein_Clo1313_0388

10. O-succinyl-L-homoserine succinate-lyase (adding hydrogen sulfide), EC 2.5.1.48, 2.5.1.-
   H2S_c + O Succinyl L homoserine c -> Homocysteine_c + Succinate_c  (cytosol)
   Genes: GenBank_Cys/Met_metabolism_pyridoxal__phosphate__dependent_protein_Clo1313_0388

Subsystem: Methionine Metabolism